One subsystem of iCre1355_mixo (pramotec/GSMN_chlamy), a genome-scale metabolic model of Chlamydomonas reinhardtii: 7 reactions and 5 genes.

1. NADPH transport, flagella
   NADPH [cytosol] ⇌ NADPH [flagellum]

2. NADP transport, flagella
   NADP+ [cytosol] ⇌ NADP+ [flagellum]

3. oxaloacetate transport via diffusion, flagellum, EC 5.3.2.2
   Oxaloacetate [cytosol] ⇌ Oxaloacetate [flagellum]

4. fdp transport, flagellar
   beta-D-Fructose 1,6-bisphosphate [cytosol] ⇌ beta-D-Fructose 1,6-bisphosphate [flagellum]

5. H2O periplasm transport
   H2O [cytosol] ⇌ H2O [flagellum]
   Genes: Cre12.g549300.t1.2 or Cre17.g711250.t1.2

6. Phosphate transport, periplasm
   H+ [cytosol] + Phosphate [cytosol] ⇌ H+ [flagellum] + Phosphate [flagellum]
   Genes: Cre16.g686750.t1.2 or Cre16.g686850.t1.2 or Cre02.g075050.t1.2

7. pyruvate transport by free diffusion, flagellar
   Pyruvate [cytosol] ⇌ Pyruvate [flagellum]

Genes: Cre12.g549300.t1.2, Cre17.g711250.t1.2, Cre16.g686750.t1.2, Cre16.g686850.t1.2, Cre02.g075050.t1.2

Subsystem: Transport, flagella